Cardiolipin Biosynthesis CL(22:5(4Z,7Z,10Z,13Z,16Z)/16:0/20:2(11Z,14Z)/22:5(4Z,7Z,10Z,13Z,16Z)) (SMP0683255)

Organism: Rattus norvegicus
Category: Metabolite Pathway / Metabolic

Description:
Cardiolipin (CL) is an important component of the inner mitochondrial membrane where it constitutes about 20% of the total lipid composition. It is essential for the optimal function of numerous enzymes that are involved in mitochondrial energy metabolism (Wikipedia). Cardiolipin biosynthesis occurs mainly in the mitochondria, but there also exists an alternative synthesis route for CDP-diacylglycerol that takes place in the endoplasmic reticulum. This second route may supplement this pathway. All membrane-localized enzymes are coloured dark green in the image. First, dihydroxyacetone phosphate (or glycerone phosphate) from glycolysis is used by the cytosolic enzyme glycerol-3-phosphate dehydrogenase [NAD(+)] to synthesize sn-glycerol 3-phosphate. Second, the mitochondrial outer membrane enzyme glycerol-3-phosphate acyltransferase esterifies an acyl-group to the sn-1 position of sn-glycerol 3-phosphate to form 1-acyl-sn-glycerol 3-phosphate (lysophosphatidic acid or LPA). Third, the enzyme 1-acyl-sn-glycerol-3-phosphate acyltransferase converts LPA into phosphatidic acid (PA or 1,2-diacyl-sn-glycerol 3-phosphate) by esterifying an acyl-group to the sn-2 position of the glycerol backbone. PA is then transferred to the inner mitochondrial membrane to continue cardiolipin synthesis. Fourth, magnesium-dependent phosphatidate cytidylyltransferase catalyzes the conversion of PA into CDP-diacylglycerol. Fifth, CDP-diacylglycerol--glycerol-3-phosphate 3-phosphatidyltransferase synthesizes phosphatidylglycerophosphate (PGP). Sixth, phosphatidylglycerophosphatase and protein-tyrosine phosphatase dephosphorylates PGP to form phosphatidylglycerol (PG). Last, cardiolipin synthase catalyzes the synthesis of cardiolipin by transferring a phosphatidyl group from a second CDP-diacylglycerol to PG. It requires a divalent metal cation cofactor.

References:
PMID 15057822, PMID 22673903, PMID 15489334, PMID 15632090